Pathway: Metabolic pathways - Paenibacillus cellulosilyticus (part 1 of 8)
KEGG pathway pcel01100
Organism: Paenibacillus cellulosilyticus (Prokaryotes > Bacteria > Bacilli > Paenibacillus)
Projected from a reference pathway through KEGG orthologs, so not all of it need apply to this organism.
Class: Pathway map

## Fatty acid biosynthesis, elongation (module M00083, complete in this genome)
1) Acetyl-[acyl-carrier protein] + Malonyl-[acyl-carrier protein] <=> Acetoacetyl-[acp]. Acetyl-[acyl-carrier protein] + Malonyl-[acyl-carrier protein] <=> Acetoacetyl-[acp] + CO2 + Acyl-carrier protein (R04355, EC 2.3.1.179). Catalysed by 3-oxoacyl-[acyl-carrier-protein] synthase II: HUB94_04195, HUB94_04205, HUB94_18045, fabF (HUB94_18920), fabF (HUB94_19875).
2) Acetoacetyl-[acp] <=> (3R)-3-Hydroxybutanoyl-[acyl-carrier protein]. (3R)-3-Hydroxybutanoyl-[acyl-carrier protein] + NADP+ <=> Acetoacetyl-[acp] + NADPH + H+ (R04533, EC 1.1.1.100). Catalysed by 3-oxoacyl-[acyl-carrier protein] reductase: HUB94_06840, HUB94_15870, HUB94_16130, fabG (HUB94_18430), fabG (HUB94_18930), HUB94_22125, HUB94_25585, HUB94_28975.
3) (3R)-3-Hydroxybutanoyl-[acyl-carrier protein] <=> But-2-enoyl-[acyl-carrier protein]. (3R)-3-Hydroxybutanoyl-[acyl-carrier protein] <=> But-2-enoyl-[acyl-carrier protein] + H2O (R04428, EC 4.2.1.59). Catalysed by 3-hydroxyacyl-[acyl-carrier-protein] dehydratase: HUB94_03950, HUB94_03955, fabZ (HUB94_06800), fabZ (HUB94_18020), fabZ (HUB94_27150).
4) But-2-enoyl-[acyl-carrier protein] <=> Butyryl-[acp]. Butyryl-[acp] + NAD+ <=> But-2-enoyl-[acyl-carrier protein] + NADH + H+ (R04429, EC 1.3.1.9). Catalysed by enoyl-[acyl-carrier protein] reductase I: fabI (HUB94_06085); enoyl-[acyl-carrier protein] reductase / trans-2-enoyl-CoA reductase (NAD+): HUB94_10835. Alternatively: Butyryl-[acp] + NADP+ <=> But-2-enoyl-[acyl-carrier protein] + NADPH + H+ (R04430, EC 1.3.1.10). Catalysed by enoyl-[acyl-carrier protein] reductase I: fabI.
5) Butyryl-[acp] + Malonyl-[acyl-carrier protein] <=> 3-Oxohexanoyl-[acp]. Butyryl-[acp] + Malonyl-[acyl-carrier protein] <=> 3-Oxohexanoyl-[acp] + CO2 + Acyl-carrier protein (R04952, EC 2.3.1.179). Catalysed by 3-oxoacyl-[acyl-carrier-protein] synthase II: HUB94_04195, HUB94_04205, HUB94_18045, fabF.
6) 3-Oxohexanoyl-[acp] <=> (3R)-3-Hydroxyhexanoyl-[acyl-carrier protein]. (3R)-3-Hydroxyhexanoyl-[acyl-carrier protein] + NADP+ <=> 3-Oxohexanoyl-[acp] + NADPH + H+ (R04953, EC 1.1.1.100). Catalysed by 3-oxoacyl-[acyl-carrier protein] reductase: HUB94_06840, HUB94_15870, HUB94_16130, fabG, HUB94_22125, HUB94_25585, HUB94_28975.
7) (3R)-3-Hydroxyhexanoyl-[acyl-carrier protein] <=> trans-Hex-2-enoyl-[acp]. (3R)-3-Hydroxyhexanoyl-[acyl-carrier protein] <=> trans-Hex-2-enoyl-[acp] + H2O (R04954, EC 4.2.1.59). Catalysed by 3-hydroxyacyl-[acyl-carrier-protein] dehydratase: HUB94_03950, HUB94_03955, fabZ.
8) trans-Hex-2-enoyl-[acp] <=> Hexanoyl-[acp]. Hexanoyl-[acp] + NAD+ <=> trans-Hex-2-enoyl-[acp] + NADH + H+ (R04955, EC 1.3.1.9). Catalysed by enoyl-[acyl-carrier protein] reductase I: fabI; enoyl-[acyl-carrier protein] reductase / trans-2-enoyl-CoA reductase (NAD+): HUB94_10835. Alternatively: Hexanoyl-[acp] + NADP+ <=> trans-Hex-2-enoyl-[acp] + NADPH + H+ (R04956, EC 1.3.1.10). Catalysed by enoyl-[acyl-carrier protein] reductase I: fabI.
9) Hexanoyl-[acp] + Malonyl-[acyl-carrier protein] <=> 3-Oxooctanoyl-[acp]. Hexanoyl-[acp] + Malonyl-[acyl-carrier protein] <=> 3-Oxooctanoyl-[acp] + CO2 + Acyl-carrier protein (R04957, EC 2.3.1.179). Catalysed by 3-oxoacyl-[acyl-carrier-protein] synthase II: HUB94_04195, HUB94_04205, HUB94_18045, fabF.
10) 3-Oxooctanoyl-[acp] <=> (3R)-3-Hydroxyoctanoyl-[acyl-carrier protein]. (3R)-3-Hydroxyoctanoyl-[acyl-carrier protein] + NADP+ <=> 3-Oxooctanoyl-[acp] + NADPH + H+ (R04536, EC 1.1.1.100). Catalysed by 3-oxoacyl-[acyl-carrier protein] reductase: HUB94_06840, HUB94_15870, HUB94_16130, fabG, HUB94_22125, HUB94_25585, HUB94_28975.
11) (3R)-3-Hydroxyoctanoyl-[acyl-carrier protein] <=> trans-Oct-2-enoyl-[acp]. (3R)-3-Hydroxyoctanoyl-[acyl-carrier protein] <=> trans-Oct-2-enoyl-[acp] + H2O (R04537, EC 4.2.1.59). Catalysed by 3-hydroxyacyl-[acyl-carrier-protein] dehydratase: HUB94_03950, HUB94_03955, fabZ.
12) trans-Oct-2-enoyl-[acp] <=> Octanoyl-[acp]. Octanoyl-[acp] + NAD+ <=> trans-Oct-2-enoyl-[acp] + NADH + H+ (R04958, EC 1.3.1.9). Catalysed by enoyl-[acyl-carrier protein] reductase I: fabI; enoyl-[acyl-carrier protein] reductase / trans-2-enoyl-CoA reductase (NAD+): HUB94_10835. Alternatively: Octanoyl-[acp] + NADP+ <=> trans-Oct-2-enoyl-[acp] + NADPH + H+ (R04959, EC 1.3.1.10). Catalysed by enoyl-[acyl-carrier protein] reductase I: fabI.
13) Octanoyl-[acp] + Malonyl-[acyl-carrier protein] <=> 3-Oxodecanoyl-[acp]. Octanoyl-[acp] + Malonyl-[acyl-carrier protein] <=> 3-Oxodecanoyl-[acp] + CO2 + Acyl-carrier protein (R04960, EC 2.3.1.179). Catalysed by 3-oxoacyl-[acyl-carrier-protein] synthase II: HUB94_04195, HUB94_04205, HUB94_18045, fabF.
14) 3-Oxodecanoyl-[acp] <=> (3R)-3-Hydroxydecanoyl-[acyl-carrier protein]. (3R)-3-Hydroxydecanoyl-[acyl-carrier protein] + NADP+ <=> 3-Oxodecanoyl-[acp] + NADPH (R04534, EC 1.1.1.100). Catalysed by 3-oxoacyl-[acyl-carrier protein] reductase: HUB94_06840, HUB94_15870, HUB94_16130, fabG, HUB94_22125, HUB94_25585, HUB94_28975.
15) (3R)-3-Hydroxydecanoyl-[acyl-carrier protein] <=> trans-Dec-2-enoyl-[acp]. (3R)-3-Hydroxydecanoyl-[acyl-carrier protein] <=> trans-Dec-2-enoyl-[acp] + H2O (R04535, EC 4.2.1.59). Catalysed by 3-hydroxyacyl-[acyl-carrier-protein] dehydratase: HUB94_03950, HUB94_03955, fabZ.
16) trans-Dec-2-enoyl-[acp] <=> Decanoyl-[acp]. Decanoyl-[acp] + NAD+ <=> trans-Dec-2-enoyl-[acp] + NADH + H+ (R04961, EC 1.3.1.9). Catalysed by enoyl-[acyl-carrier protein] reductase I: fabI; enoyl-[acyl-carrier protein] reductase / trans-2-enoyl-CoA reductase (NAD+): HUB94_10835. Alternatively: Decanoyl-[acp] + NADP+ <=> trans-Dec-2-enoyl-[acp] + NADPH + H+ (R04962, EC 1.3.1.10). Catalysed by enoyl-[acyl-carrier protein] reductase I: fabI.
17) Decanoyl-[acp] + Malonyl-[acyl-carrier protein] <=> 3-Oxododecanoyl-[acp]. Decanoyl-[acp] + Malonyl-[acyl-carrier protein] <=> 3-Oxododecanoyl-[acp] + CO2 + Acyl-carrier protein (R04963, EC 2.3.1.179). Catalysed by 3-oxoacyl-[acyl-carrier-protein] synthase II: HUB94_04195, HUB94_04205, HUB94_18045, fabF.
18) 3-Oxododecanoyl-[acp] <=> (3R)-3-Hydroxydodecanoyl-[acyl-carrier protein]. (3R)-3-Hydroxydodecanoyl-[acyl-carrier protein] + NADP+ <=> 3-Oxododecanoyl-[acp] + NADPH + H+ (R04964, EC 1.1.1.100). Catalysed by 3-oxoacyl-[acyl-carrier protein] reductase: HUB94_06840, HUB94_15870, HUB94_16130, fabG, HUB94_22125, HUB94_25585, HUB94_28975.
19) (3R)-3-Hydroxydodecanoyl-[acyl-carrier protein] <=> trans-Dodec-2-enoyl-[acp]. (3R)-3-Hydroxydodecanoyl-[acyl-carrier protein] <=> trans-Dodec-2-enoyl-[acp] + H2O (R04965, EC 4.2.1.59). Catalysed by 3-hydroxyacyl-[acyl-carrier-protein] dehydratase: HUB94_03950, HUB94_03955, fabZ.
20) trans-Dodec-2-enoyl-[acp] <=> Dodecanoyl-[acyl-carrier protein]. Dodecanoyl-[acyl-carrier protein] + NAD+ <=> trans-Dodec-2-enoyl-[acp] + NADH + H+ (R04724, EC 1.3.1.9). Catalysed by enoyl-[acyl-carrier protein] reductase I: fabI; enoyl-[acyl-carrier protein] reductase / trans-2-enoyl-CoA reductase (NAD+): HUB94_10835. Alternatively: Dodecanoyl-[acyl-carrier protein] + NADP+ <=> trans-Dodec-2-enoyl-[acp] + NADPH + H+ (R04725, EC 1.3.1.10). Catalysed by enoyl-[acyl-carrier protein] reductase I: fabI.
21) Dodecanoyl-[acyl-carrier protein] + Malonyl-[acyl-carrier protein] <=> 3-Oxotetradecanoyl-[acp]. Dodecanoyl-[acyl-carrier protein] + Malonyl-[acyl-carrier protein] <=> 3-Oxotetradecanoyl-[acp] + CO2 + Acyl-carrier protein (R04726, EC 2.3.1.179). Catalysed by 3-oxoacyl-[acyl-carrier-protein] synthase II: HUB94_04195, HUB94_04205, HUB94_18045, fabF.
22) 3-Oxotetradecanoyl-[acp] <=> (3R)-3-Hydroxytetradecanoyl-[acyl-carrier protein]. (3R)-3-Hydroxytetradecanoyl-[acyl-carrier protein] + NADP+ <=> 3-Oxotetradecanoyl-[acp] + NADPH + H+ (R04566, EC 1.1.1.100). Catalysed by 3-oxoacyl-[acyl-carrier protein] reductase: HUB94_06840, HUB94_15870, HUB94_16130, fabG, HUB94_22125, HUB94_25585, HUB94_28975.
23) (3R)-3-Hydroxytetradecanoyl-[acyl-carrier protein] <=> trans-Tetradec-2-enoyl-[acp]. (3R)-3-Hydroxytetradecanoyl-[acyl-carrier protein] <=> trans-Tetradec-2-enoyl-[acp] + H2O (R04568, EC 4.2.1.59). Catalysed by 3-hydroxyacyl-[acyl-carrier-protein] dehydratase: HUB94_03950, HUB94_03955, fabZ.
24) trans-Tetradec-2-enoyl-[acp] <=> Tetradecanoyl-[acp]. Tetradecanoyl-[acp] + NAD+ <=> trans-Tetradec-2-enoyl-[acp] + NADH + H+ (R04966, EC 1.3.1.9). Catalysed by enoyl-[acyl-carrier protein] reductase I: fabI; enoyl-[acyl-carrier protein] reductase / trans-2-enoyl-CoA reductase (NAD+): HUB94_10835. Alternatively: Tetradecanoyl-[acp] + NADP+ <=> trans-Tetradec-2-enoyl-[acp] + NADPH + H+ (R04967, EC 1.3.1.10). Catalysed by enoyl-[acyl-carrier protein] reductase I: fabI.
25) Tetradecanoyl-[acp] + Malonyl-[acyl-carrier protein] <=> 3-Oxohexadecanoyl-[acp]. Tetradecanoyl-[acp] + Malonyl-[acyl-carrier protein] <=> 3-Oxohexadecanoyl-[acp] + CO2 + Acyl-carrier protein (R04968, EC 2.3.1.179). Catalysed by 3-oxoacyl-[acyl-carrier-protein] synthase II: HUB94_04195, HUB94_04205, HUB94_18045, fabF.
26) 3-Oxohexadecanoyl-[acp] <=> (3R)-3-Hydroxypalmitoyl-[acyl-carrier protein]. (3R)-3-Hydroxypalmitoyl-[acyl-carrier protein] + NADP+ <=> 3-Oxohexadecanoyl-[acp] + NADPH + H+ (R04543, EC 1.1.1.100). Catalysed by 3-oxoacyl-[acyl-carrier protein] reductase: HUB94_06840, HUB94_15870, HUB94_16130, fabG, HUB94_22125, HUB94_25585, HUB94_28975.
27) (3R)-3-Hydroxypalmitoyl-[acyl-carrier protein] <=> trans-Hexadec-2-enoyl-[acp]. (3R)-3-Hydroxypalmitoyl-[acyl-carrier protein] <=> trans-Hexadec-2-enoyl-[acp] + H2O (R04544, EC 4.2.1.59). Catalysed by 3-hydroxyacyl-[acyl-carrier-protein] dehydratase: HUB94_03950, HUB94_03955, fabZ.
28) trans-Hexadec-2-enoyl-[acp] <=> Hexadecanoyl-[acp]. Hexadecanoyl-[acp] + NAD+ <=> trans-Hexadec-2-enoyl-[acp] + NADH + H+ (R04969, EC 1.3.1.9). Catalysed by enoyl-[acyl-carrier protein] reductase I: fabI; enoyl-[acyl-carrier protein] reductase / trans-2-enoyl-CoA reductase (NAD+): HUB94_10835. Alternatively: Hexadecanoyl-[acp] + NADP+ <=> trans-Hexadec-2-enoyl-[acp] + NADPH + H+ (R04970, EC 1.3.1.10). Catalysed by enoyl-[acyl-carrier protein] reductase I: fabI.

## Citrate cycle (TCA cycle, Krebs cycle) (module M00009, complete in this genome)
1) Acetyl-CoA + Oxaloacetate <=> Citrate. Citrate + CoA <=> Acetyl-CoA + H2O + Oxaloacetate (R00351, EC 2.3.3.1, 2.3.3.5). Catalysed by citrate synthase: citZ (HUB94_19790); 2-methylcitrate synthase: citZ (HUB94_19790), HUB94_17450.
2) Citrate <=> Isocitrate. Citrate <=> cis-Aconitate + H2O (R01325, EC 4.2.1.3). Catalysed by aconitate hydratase: acnA (HUB94_05945). Then: Isocitrate <=> cis-Aconitate + H2O (R01900, EC 4.2.1.3). Catalysed by aconitate hydratase: acnA. Alternatively: Citrate <=> Isocitrate (R01324, EC 4.2.1.3). Catalysed by aconitate hydratase: acnA.
3) Isocitrate <=> 2-Oxoglutarate. Isocitrate + NADP+ <=> Oxalosuccinate + NADPH + H+ (R01899, EC 1.1.1.42). Catalysed by isocitrate dehydrogenase: icd (HUB94_19785). Then: Oxalosuccinate <=> 2-Oxoglutarate + CO2 (R00268, EC 1.1.1.42). Catalysed by isocitrate dehydrogenase: icd. Alternatively: Isocitrate + NADP+ <=> 2-Oxoglutarate + CO2 + NADPH + H+ (R00267, EC 1.1.1.42). Catalysed by isocitrate dehydrogenase: icd.
4) 2-Oxoglutarate + Enzyme N6-(lipoyl)lysine => [Dihydrolipoyllysine-residue succinyltransferase] S-succinyldihydrolipoyllysine. 2-Oxoglutarate + Thiamin diphosphate <=> 3-Carboxy-1-hydroxypropyl-ThPP + CO2 (R00621, EC 1.2.4.2). Catalysed by 2-oxoglutarate dehydrogenase E1 component: HUB94_19965. Then: 3-Carboxy-1-hydroxypropyl-ThPP + Enzyme N6-(lipoyl)lysine <=> [Dihydrolipoyllysine-residue succinyltransferase] S-succinyldihydrolipoyllysine + Thiamin diphosphate (R03316, EC 1.2.4.2). Catalysed by 2-oxoglutarate dehydrogenase E1 component: HUB94_19965. Alternatively: 2-Oxoglutarate + Enzyme N6-(lipoyl)lysine <=> [Dihydrolipoyllysine-residue succinyltransferase] S-succinyldihydrolipoyllysine + CO2 (R01700, EC 1.2.4.2). Catalysed by 2-oxoglutarate dehydrogenase E1 component: HUB94_19965.
5) [Dihydrolipoyllysine-residue succinyltransferase] S-succinyldihydrolipoyllysine => Succinyl-CoA + Enzyme N6-(dihydrolipoyl)lysine. Succinyl-CoA + Enzyme N6-(dihydrolipoyl)lysine <=> CoA + [Dihydrolipoyllysine-residue succinyltransferase] S-succinyldihydrolipoyllysine (R02570, EC 2.3.1.61). Catalysed by 2-oxoglutarate dehydrogenase E2 component (dihydrolipoamide succinyltransferase): odhB (HUB94_19960).
6) Enzyme N6-(dihydrolipoyl)lysine <=> Enzyme N6-(lipoyl)lysine. Enzyme N6-(dihydrolipoyl)lysine + NAD+ <=> Enzyme N6-(lipoyl)lysine + NADH + H+ (R07618, EC 1.8.1.4). Catalysed by dihydrolipoyl dehydrogenase: lpdA (HUB94_13605), lpdA (HUB94_14905).
- Alternative to steps 4-5: 2-Oxoglutarate <=> Succinyl-CoA. 2 Reduced ferredoxin + Succinyl-CoA + CO2 + 2 H+ <=> 2 Oxidized ferredoxin + 2-Oxoglutarate + CoA (R01197, EC 1.2.7.11, 1.2.7.3). Catalysed by 2-oxoglutarate/2-oxoacid ferredoxin oxidoreductase subunit alpha: HUB94_18365; 2-oxoglutarate/2-oxoacid ferredoxin oxidoreductase subunit beta: HUB94_18360.
7) Succinyl-CoA <=> Succinate. ATP + Succinate + CoA <=> ADP + Orthophosphate + Succinyl-CoA (R00405, EC 6.2.1.5). Catalysed by succinyl-CoA synthetase alpha subunit: sucD (HUB94_18825); succinyl-CoA synthetase beta subunit: sucC (HUB94_18830).
8) Succinate <=> Fumarate. Quinone + Succinate <=> Hydroquinone + Fumarate (R02164, EC 1.3.5.1). Catalysed by succinate dehydrogenase flavoprotein subunit: sdhA (HUB94_21320); succinate dehydrogenase iron-sulfur subunit: sdhB (HUB94_21315); succinate dehydrogenase cytochrome b subunit: HUB94_21325.
9) Fumarate <=> (S)-Malate. (S)-Malate <=> Fumarate + H2O (R01082, EC 4.2.1.2). Catalysed by fumarate hydratase, class I: HUB94_09745; fumarate hydratase, class II: fumC (HUB94_05740).
10) (S)-Malate <=> Oxaloacetate. (S)-Malate + NAD+ <=> Oxaloacetate + NADH + H+ (R00342, EC 1.1.1.37). Catalysed by malate dehydrogenase: mdh (HUB94_19780). Alternatively: (S)-Malate + Quinone <=> Oxaloacetate + Hydroquinone (R00361, EC 1.1.5.4). Catalysed by malate dehydrogenase (quinone): HUB94_25570.

## Tetrahydrofolate biosynthesis, GTP => THF (module M00126, complete in this genome)
1) GTP <=> Formamidopyrimidine nucleoside triphosphate. GTP + H2O <=> Formamidopyrimidine nucleoside triphosphate (R00428, EC 3.5.4.16). Catalysed by GTP cyclohydrolase IA: folE (HUB94_05915).
2) Formamidopyrimidine nucleoside triphosphate <=> 2,5-Diaminopyrimidine nucleoside triphosphate. Formamidopyrimidine nucleoside triphosphate + H2O <=> 2,5-Diaminopyrimidine nucleoside triphosphate + Formate (R05046, EC 3.5.4.16). Catalysed by GTP cyclohydrolase IA: folE.
3) 2,5-Diaminopyrimidine nucleoside triphosphate <=> 2,5-Diamino-6-(5'-triphosphoryl-3',4'-trihydroxy-2'-oxopentyl)-amino-4-oxopyrimidine (R05048, EC 3.5.4.16). Catalysed by GTP cyclohydrolase IA: folE.
4) 2,5-Diamino-6-(5'-triphosphoryl-3',4'-trihydroxy-2'-oxopentyl)-amino-4-oxopyrimidine <=> 7,8-Dihydroneopterin 3'-triphosphate. 7,8-Dihydroneopterin 3'-triphosphate + H2O <=> 2,5-Diamino-6-(5'-triphosphoryl-3',4'-trihydroxy-2'-oxopentyl)-amino-4-oxopyrimidine (R04639, EC 3.5.4.16). Catalysed by GTP cyclohydrolase IA: folE.
5) 7,8-Dihydroneopterin 3'-triphosphate <=> Dihydroneopterin phosphate. 7,8-Dihydroneopterin 3'-triphosphate + H2O <=> Dihydroneopterin phosphate + Diphosphate (R04638, EC 3.6.1.67). Catalysed by dihydroneopterin triphosphate diphosphatase: HUB94_18090.
6) Dihydroneopterin phosphate <=> 7,8-Dihydroneopterin. Reaction R04621. No gene is listed for this step.
- Alternative to steps 5-6: 7,8-Dihydroneopterin 3'-triphosphate <=> 7,8-Dihydroneopterin. 7,8-Dihydroneopterin 3'-triphosphate + 3 H2O <=> 7,8-Dihydroneopterin + 3 Orthophosphate (R04620, EC 3.1.3.1). Catalysed by alkaline phosphatase: HUB94_02195.
7) 7,8-Dihydroneopterin <=> 6-(Hydroxymethyl)-7,8-dihydropterin. 7,8-Dihydroneopterin <=> Glycolaldehyde + 6-(Hydroxymethyl)-7,8-dihydropterin (R03504, EC 4.1.2.25). Catalysed by 7,8-dihydroneopterin aldolase/epimerase/oxygenase: folB (HUB94_30035).
8) 6-(Hydroxymethyl)-7,8-dihydropterin <=> 6-Hydroxymethyl-7,8-dihydropterin diphosphate. ATP + 6-(Hydroxymethyl)-7,8-dihydropterin <=> AMP + 6-Hydroxymethyl-7,8-dihydropterin diphosphate (R03503, EC 2.7.6.3). Catalysed by 2-amino-4-hydroxy-6-hydroxymethyldihydropteridine diphosphokinase: folK (HUB94_30040).
9) From the product of step 7: 6-(Hydroxymethyl)-7,8-dihydropterin <=> Dihydropteroate. 6-(Hydroxymethyl)-7,8-dihydropterin + 4-Aminobenzoate <=> Dihydropteroate + H2O (R03066, EC 2.5.1.15). Catalysed by dihydropteroate synthase: folP (HUB94_30030).
10) From the product of step 8: 6-Hydroxymethyl-7,8-dihydropterin diphosphate <=> Dihydropteroate. 6-Hydroxymethyl-7,8-dihydropterin diphosphate + 4-Aminobenzoate <=> Diphosphate + Dihydropteroate (R03067, EC 2.5.1.15). Catalysed by dihydropteroate synthase: folP.
11) Dihydropteroate <=> Dihydrofolate. ATP + Dihydropteroate + L-Glutamate <=> ADP + Orthophosphate + Dihydrofolate (R02237, EC 6.3.2.12, 6.3.2.17). Catalysed by dihydrofolate synthase / folylpolyglutamate synthase: HUB94_19510.
12) Dihydrofolate <=> Tetrahydrofolate. Tetrahydrofolate + NAD+ <=> Dihydrofolate + NADH + H+ (R00936, EC 1.5.1.3). Catalysed by dihydrofolate reductase: HUB94_14920. Alternatively: Tetrahydrofolate + NADP+ <=> Dihydrofolate + NADPH + H+ (R00939, EC 1.5.1.3). Catalysed by dihydrofolate reductase: HUB94_14920.

## De novo purine biosynthesis, PRPP + glutamine => IMP (module M00048, complete in this genome)
1) 5-Phospho-alpha-D-ribose 1-diphosphate + L-Glutamine <=> 5-Phosphoribosylamine. 5-Phosphoribosylamine + Diphosphate + L-Glutamate <=> L-Glutamine + 5-Phospho-alpha-D-ribose 1-diphosphate + H2O (R01072, EC 2.4.2.14). Catalysed by amidophosphoribosyltransferase: HUB94_06225.
2) 5-Phosphoribosylamine <=> 5'-Phosphoribosylglycinamide. ATP + 5-Phosphoribosylamine + Glycine <=> ADP + Orthophosphate + 5'-Phosphoribosylglycinamide (R04144, EC 6.3.4.13). Catalysed by phosphoribosylamine---glycine ligase: purD (HUB94_06250).
3) 5'-Phosphoribosylglycinamide <=> 5'-Phosphoribosyl-N-formylglycinamide. 10-Formyltetrahydrofolate + 5'-Phosphoribosylglycinamide <=> Tetrahydrofolate + 5'-Phosphoribosyl-N-formylglycinamide (R04325, EC 2.1.2.2). Catalysed by phosphoribosylglycinamide formyltransferase 1: HUB94_06235, purN (HUB94_11830). Alternatively: Formate + ATP + 5'-Phosphoribosylglycinamide <=> ADP + Orthophosphate + 5'-Phosphoribosyl-N-formylglycinamide (R06974, EC 6.3.1.21). Catalysed by phosphoribosylglycinamide formyltransferase 2: purT (HUB94_14380).
4) 5'-Phosphoribosyl-N-formylglycinamide <=> 2-(Formamido)-N1-(5'-phosphoribosyl)acetamidine. ATP + 5'-Phosphoribosyl-N-formylglycinamide + L-Glutamine + H2O <=> ADP + Orthophosphate + 2-(Formamido)-N1-(5'-phosphoribosyl)acetamidine + L-Glutamate (R04463, EC 6.3.5.3). Catalysed by phosphoribosylformylglycinamidine synthase subunit PurS: purS (HUB94_06210); phosphoribosylformylglycinamidine synthase subunit PurQ / glutaminase: purQ (HUB94_06215); phosphoribosylformylglycinamidine synthase subunit PurL: purL (HUB94_06220).
5) 2-(Formamido)-N1-(5'-phosphoribosyl)acetamidine <=> Aminoimidazole ribotide. ATP + 2-(Formamido)-N1-(5'-phosphoribosyl)acetamidine <=> ADP + Orthophosphate + Aminoimidazole ribotide (R04208, EC 6.3.3.1). Catalysed by phosphoribosylformylglycinamidine cyclo-ligase: HUB94_06230.
6) Aminoimidazole ribotide <=> 5-Carboxyamino-1-(5-phospho-D-ribosyl)imidazole. ATP + Aminoimidazole ribotide + HCO3- <=> ADP + Orthophosphate + 5-Carboxyamino-1-(5-phospho-D-ribosyl)imidazole (R07404, EC 6.3.4.18). Catalysed by 5-(carboxyamino)imidazole ribonucleotide synthase: purK (HUB94_06195).
7) 5-Carboxyamino-1-(5-phospho-D-ribosyl)imidazole <=> 1-(5-Phospho-D-ribosyl)-5-amino-4-imidazolecarboxylate (R07405, EC 5.4.99.18). Catalysed by 5-(carboxyamino)imidazole ribonucleotide mutase: purE (HUB94_06190).
8) 1-(5-Phospho-D-ribosyl)-5-amino-4-imidazolecarboxylate <=> 1-(5'-Phosphoribosyl)-5-amino-4-(N-succinocarboxamide)-imidazole. ATP + 1-(5-Phospho-D-ribosyl)-5-amino-4-imidazolecarboxylate + L-Aspartate <=> ADP + Orthophosphate + 1-(5'-Phosphoribosyl)-5-amino-4-(N-succinocarboxamide)-imidazole (R04591, EC 6.3.2.6). Catalysed by phosphoribosylaminoimidazole-succinocarboxamide synthase: HUB94_06205, HUB94_15435.
9) 1-(5'-Phosphoribosyl)-5-amino-4-(N-succinocarboxamide)-imidazole <=> 1-(5'-Phosphoribosyl)-5-amino-4-imidazolecarboxamide. 1-(5'-Phosphoribosyl)-5-amino-4-(N-succinocarboxamide)-imidazole <=> Fumarate + 1-(5'-Phosphoribosyl)-5-amino-4-imidazolecarboxamide (R04559, EC 4.3.2.2). Catalysed by adenylosuccinate lyase: purB (HUB94_06200).
10) 1-(5'-Phosphoribosyl)-5-amino-4-imidazolecarboxamide <=> 1-(5'-Phosphoribosyl)-5-formamido-4-imidazolecarboxamide. 10-Formyltetrahydrofolate + 1-(5'-Phosphoribosyl)-5-amino-4-imidazolecarboxamide <=> Tetrahydrofolate + 1-(5'-Phosphoribosyl)-5-formamido-4-imidazolecarboxamide (R04560, EC 2.1.2.3). Catalysed by phosphoribosylaminoimidazolecarboxamide formyltransferase / IMP cyclohydrolase: purH (HUB94_06245).
11) 1-(5'-Phosphoribosyl)-5-formamido-4-imidazolecarboxamide <=> IMP. IMP + H2O <=> 1-(5'-Phosphoribosyl)-5-formamido-4-imidazolecarboxamide (R01127, EC 3.5.4.10). Catalysed by phosphoribosylaminoimidazolecarboxamide formyltransferase / IMP cyclohydrolase: purH; IMP cyclohydrolase: HUB94_16640.

## Pentose phosphate pathway (Pentose phosphate cycle) (module M00004, complete in this genome)
1) beta-D-Glucose 6-phosphate <=> D-Glucono-1,5-lactone 6-phosphate. beta-D-Glucose 6-phosphate + NADP+ <=> D-Glucono-1,5-lactone 6-phosphate + NADPH + H+ (R02736, EC 1.1.1.363, 1.1.1.49). Catalysed by glucose-6-phosphate 1-dehydrogenase: HUB94_23090. Alternatively: beta-D-Glucose 6-phosphate + NAD+ <=> D-Glucono-1,5-lactone 6-phosphate + NADH + H+ (R10907, EC 1.1.1.363). Catalysed by glucose-6-phosphate 1-dehydrogenase: HUB94_23090.
2) D-Glucono-1,5-lactone 6-phosphate <=> 6-Phospho-D-gluconate. D-Glucono-1,5-lactone 6-phosphate + H2O <=> 6-Phospho-D-gluconate (R02035, EC 3.1.1.31). Catalysed by 6-phosphogluconolactonase: HUB94_17660.
3) 6-Phospho-D-gluconate <=> D-Ribulose 5-phosphate. 6-Phospho-D-gluconate + NADP+ <=> D-Ribulose 5-phosphate + CO2 + NADPH + H+ (R01528, EC 1.1.1.44). Catalysed by 6-phosphogluconate dehydrogenase: gndA (HUB94_00915), gnd (HUB94_17335). Alternatively: 6-Phospho-D-gluconate + NAD+ <=> D-Ribulose 5-phosphate + CO2 + NADH + H+ (R10221, EC 1.1.1.343). Catalysed by 6-phosphogluconate dehydrogenase: gndA, gnd.
4) D-Ribulose 5-phosphate <=> D-Xylulose 5-phosphate (R01529, EC 5.1.3.1). Catalysed by ribulose-phosphate 3-epimerase: HUB94_00575.
5) From the product of step 3: D-Ribulose 5-phosphate <=> D-Ribose 5-phosphate. D-Ribose 5-phosphate <=> D-Ribulose 5-phosphate (R01056, EC 5.3.1.6). Catalysed by ribose 5-phosphate isomerase A: rpiA (HUB94_11660); ribose 5-phosphate isomerase B: rpiB (HUB94_27405).
6) D-Ribose 5-phosphate + D-Xylulose 5-phosphate <=> Sedoheptulose 7-phosphate + D-Glyceraldehyde 3-phosphate. Sedoheptulose 7-phosphate + D-Glyceraldehyde 3-phosphate <=> D-Ribose 5-phosphate + D-Xylulose 5-phosphate (R01641, EC 2.2.1.1). Catalysed by transketolase: HUB94_00335, tkt (HUB94_22355).
7) Sedoheptulose 7-phosphate + D-Glyceraldehyde 3-phosphate <=> D-Erythrose 4-phosphate + D-Fructose 6-phosphate (R08575, EC 2.2.1.2). Catalysed by transaldolase: fsa (HUB94_22580).
8) D-Erythrose 4-phosphate + D-Xylulose 5-phosphate <=> D-Fructose 6-phosphate + D-Glyceraldehyde 3-phosphate. D-Fructose 6-phosphate + D-Glyceraldehyde 3-phosphate <=> D-Erythrose 4-phosphate + D-Xylulose 5-phosphate (R01067, EC 2.2.1.1). Catalysed by transketolase: HUB94_00335, tkt.
9) D-Fructose 6-phosphate <=> alpha-D-Glucose 6-phosphate. alpha-D-Glucose 6-phosphate <=> D-Fructose 6-phosphate (R13199, EC 5.3.1.9). Catalysed by glucose-6-phosphate isomerase: HUB94_22340.
10) alpha-D-Glucose 6-phosphate <=> beta-D-Glucose 6-phosphate (R02739, EC 5.3.1.9). Catalysed by glucose-6-phosphate isomerase: HUB94_22340.

## Valine/isoleucine biosynthesis, pyruvate => valine / 2-oxobutanoate => isoleucine (module M00019, complete in this genome)
1) Pyruvate <=> (S)-2-Acetolactate. (S)-2-Acetolactate + CO2 <=> 2 Pyruvate (R00226, EC 2.2.1.6). Catalysed by acetolactate synthase I/II/III large subunit: ilvB (HUB94_08065), ilvB (HUB94_25840); acetolactate synthase I/III small subunit: ilvN (HUB94_08070), ilvN (HUB94_25835).
2) (S)-2-Acetolactate <=> 3-Hydroxy-3-methyl-2-oxobutanoic acid (R05071, EC 1.1.1.86). Catalysed by ketol-acid reductoisomerase: ilvC (HUB94_08075).
3) 3-Hydroxy-3-methyl-2-oxobutanoic acid => (R)-2,3-Dihydroxy-3-methylbutanoate. (R)-2,3-Dihydroxy-3-methylbutanoate + NADP+ <=> 3-Hydroxy-3-methyl-2-oxobutanoic acid + NADPH + H+ (R04440, EC 1.1.1.86). Catalysed by ketol-acid reductoisomerase: ilvC.
- Alternative to steps 2-3: (S)-2-Acetolactate => (R)-2,3-Dihydroxy-3-methylbutanoate. (R)-2,3-Dihydroxy-3-methylbutanoate + NADP+ <=> (S)-2-Acetolactate + NADPH + H+ (R04439, EC 1.1.1.86). Catalysed by ketol-acid reductoisomerase: ilvC.
4) (R)-2,3-Dihydroxy-3-methylbutanoate <=> 3-Methyl-2-oxobutanoic acid. (R)-2,3-Dihydroxy-3-methylbutanoate <=> 3-Methyl-2-oxobutanoic acid + H2O (R04441, EC 4.2.1.9). Catalysed by dihydroxy-acid dehydratase: ilvD (HUB94_02255), ilvD (HUB94_25780).
5) 3-Methyl-2-oxobutanoic acid <=> L-Valine. L-Valine + 2-Oxoglutarate <=> 3-Methyl-2-oxobutanoic acid + L-Glutamate (R01214, EC 2.6.1.42). Catalysed by branched-chain amino acid aminotransferase: HUB94_03415.
6) New starting compound: 2-Oxobutanoate <=> (S)-2-Aceto-2-hydroxybutanoate. Pyruvate + 2-Oxobutanoate <=> (S)-2-Aceto-2-hydroxybutanoate + CO2 (R08648, EC 2.2.1.6). Catalysed by acetolactate synthase I/II/III large subunit: ilvB; acetolactate synthase I/III small subunit: ilvN.
7) (S)-2-Aceto-2-hydroxybutanoate <=> (R)-3-Hydroxy-3-methyl-2-oxopentanoate (R05069, EC 1.1.1.86). Catalysed by ketol-acid reductoisomerase: ilvC.
8) (R)-3-Hydroxy-3-methyl-2-oxopentanoate => (R)-2,3-Dihydroxy-3-methylpentanoate. (R)-2,3-Dihydroxy-3-methylpentanoate + NADP+ <=> (R)-3-Hydroxy-3-methyl-2-oxopentanoate + NADPH + H+ (R05068, EC 1.1.1.86). Catalysed by ketol-acid reductoisomerase: ilvC.
9) (R)-2,3-Dihydroxy-3-methylpentanoate <=> (S)-3-Methyl-2-oxopentanoic acid. (R)-2,3-Dihydroxy-3-methylpentanoate <=> (S)-3-Methyl-2-oxopentanoic acid + H2O (R05070, EC 4.2.1.9). Catalysed by dihydroxy-acid dehydratase: ilvD.
10) (S)-3-Methyl-2-oxopentanoic acid <=> L-Isoleucine. L-Isoleucine + 2-Oxoglutarate <=> (S)-3-Methyl-2-oxopentanoic acid + L-Glutamate (R02199, EC 2.6.1.42). Catalysed by branched-chain amino acid aminotransferase: HUB94_03415.

## Histidine biosynthesis, PRPP => histidine (module M00026, complete in this genome)
1) 5-Phospho-alpha-D-ribose 1-diphosphate <=> 1-(5-Phospho-D-ribosyl)-ATP. 1-(5-Phospho-D-ribosyl)-ATP + Diphosphate <=> ATP + 5-Phospho-alpha-D-ribose 1-diphosphate (R01071, EC 2.4.2.17). Catalysed by ATP phosphoribosyltransferase: HUB94_03630, HUB94_25590; ATP phosphoribosyltransferase regulatory subunit: HUB94_03625.
2) 1-(5-Phospho-D-ribosyl)-ATP <=> Phosphoribosyl-AMP. 1-(5-Phospho-D-ribosyl)-ATP + H2O <=> Phosphoribosyl-AMP + Diphosphate (R04035, EC 3.6.1.31). Catalysed by phosphoribosyl-AMP cyclohydrolase / phosphoribosyl-ATP pyrophosphohydrolase: HUB94_03655.
3) Phosphoribosyl-AMP <=> 5-(5-Phospho-D-ribosylaminoformimino)-1-(5-phosphoribosyl)-imidazole-4-carboxamide. Phosphoribosyl-AMP + H2O <=> 5-(5-Phospho-D-ribosylaminoformimino)-1-(5-phosphoribosyl)-imidazole-4-carboxamide (R04037, EC 3.5.4.19). Catalysed by phosphoribosyl-AMP cyclohydrolase / phosphoribosyl-ATP pyrophosphohydrolase: HUB94_03655.
4) 5-(5-Phospho-D-ribosylaminoformimino)-1-(5-phosphoribosyl)-imidazole-4-carboxamide <=> N-(5'-Phospho-D-1'-ribulosylformimino)-5-amino-1-(5''-phospho-D-ribosyl)-4-imidazolecarboxamide (R04640, EC 5.3.1.16). Catalysed by phosphoribosylformimino-5-aminoimidazole carboxamide ribotide isomerase: hisA (HUB94_02040).
